AGORA2 Salmonella enterica subsp enterica serovar Enteritidis str 53 407: Methionine and cysteine metabolism
Organism: Salmonella enterica subsp enterica serovar Enteritidis str 53 407
29 reactions and 38 genes.

- 5 Methyltetrahydropteroyltri L glutamate + S-Adenosyl-L-homocysteine + H+ ⇌ S-Adenosyl-L-methionine + Tetrahydropteroyltri L glutamate in the cytosol. Methyltransferase (EC 2.1.1.-), encoded by SEEE3407_RS24610 or WP_000154187.1.
- 3 S-Adenosyl-L-methionine ⇌ 3 5-Methylthioadenosine + 4 H+ + Nicotianamine in the cytosol. S-adenosyl-L-methionine:S-adenosyl-L-methionine 3-amino-3-carboxypropyltransferase, encoded by SEEE3407_RS33675 or WP_001543196.1.
- S-Adenosyl-L-homocysteine + H2O ⇌ Adenosine + L-homocysteine in the cytosol. Adenosylhomocysteinase (EC 3.3.1.1), encoded by WP_001007166.1.
- L-homocysteine + L-serine → L-cystathionine + H2O in the cytosol. Cystathionine Beta-Synthase (EC 4.2.1.22), encoded by 1116477.3.2066_5.peg or 1116477.3.3681_7.peg.
- L-cystathionine + H2O → L-homocysteine + Ammonium + Pyruvate in the cytosol. cystathionine b-lyase (EC 4.4.1.8), encoded by 1116477.3.4588_18.peg.
- 5-Methyltetrahydrofolate + L-homocysteine → H+ + L-methionine + 5,6,7,8-Tetrahydrofolate in the cytosol. Methionine Synthase (EC 2.1.1.13), encoded by 1116477.3.988.peg.
- ATP + H2O + L-methionine → S-Adenosyl-L-methionine + phosphate + Diphosphate in the cytosol. Methionine Adenosyltransferase (EC 2.5.1.6), encoded by SEEE3407_RS44965.
- H2O + L-methionine → 2-Oxobutanoate + Methanethiol + Ammonium in the cytosol. methionine g lyase (EC 4.4.1.11), encoded by SEEE3407_RS36300.
- H2O + O-Succinyl-L-homoserine ⇌ 2-Oxobutanoate + H+ + Ammonium + Succinate in the cytosol. O-succinylhomoserine lyase (elimination), reversible (EC 4.2.99.9), encoded by SEEE3407_RS26525 or SEEE3407_RS38875 or WP_000197216.1.
- L-cysteine + O-Succinyl-L-homoserine ⇌ L-cystathionine + H+ + Succinate in the cytosol. O-succinylhomoserine lyase reversible (EC 4.2.99.9), encoded by WP_000197216.1 or SEEE3407_RS38875 or SEEE3407_RS26525.
- L-methionine ⇌ 2-Aminobut-2-enoate + Methanethiol in the cytosol. L-methionine methanethiol-lyase, encoded by SEEE3407_RS36300.
- L-Methionine Sulfoxide + Reduced thioredoxin ⇌ H2O + L-methionine + Oxidized thioredoxin in the cytosol. L-methionine-S-oxide reductase, reversible (EC 1.8.4.13, 1.8.4.14), encoded by SEEE3407_RS29565.
- O-Acetyl-L-serine + Reduced thioredoxin + thiosulfate(2-) ⇌ Acetate + L-cysteine + H+ + Sulfite + Oxidized thioredoxin in the cytosol. cysteine synthase (Thiosulfate) (EC 2.5.1.47), encoded by SEEE3407_RS33675 or WP_001543196.1.
- L-cysteine + H2O → Hydrogen sulfide + Ammonium + Pyruvate in the cytosol. Cysteine Desulfhydrase (EC 4.4.1.1), encoded by SEEE3407_RS45315 or WP_000130274.1.
- O-Acetyl-L-serine + Hydrogen sulfide → Acetate + L-cysteine + H+ in the cytosol. cysteine synthase (EC 2.5.1.47), encoded by 1116477.3.2066_5.peg or 1116477.3.3681_7.peg.
- 2-Oxoglutarate + L-cysteine ⇌ L-glutamate + 3-mercaptopyruvate in the cytosol. Cysteine Transaminase (EC 2.6.1.1, 2.6.1.3), encoded by WP_000612080.1.
- 2-keto-4-methylthiobutyrate + L-glutamate → 2-Oxoglutarate + L-methionine in the cytosol. 2-keto-4-methylthiobutyrate transamination (EC 2.6.1.5, 2.6.1.57), encoded by SEEE3407_RS37575.
- 3-mercaptopyruvate + Sulfite → Pyruvate + thiosulfate(2-) in the cytosol. 3-Mercaptopyruvate:Cyanide Sulfurtransferase (EC 2.8.1.2), encoded by SEEE3407_RS39910 or WP_000090727.1.
- 3-Sulfolactate ⇌ H+ + Pyruvate + Sulfite in the cytosol. 3-sulfolactate bisulfite-lyase, encoded by SEEE3407_RS30205 or WP_001237787.1.
- 3-Mercaptolactate + NAD+ ⇌ H+ + 3-mercaptopyruvate + NADH in the cytosol. 3-Mercaptolactate:NAD+ Oxidoreductase (EC 1.1.1.27), encoded by SEEE3407_RS42920.
- hydrogen cyanide + 3-mercaptopyruvate → H+ + Pyruvate + thiocyanate in the cytosol. 3-Mercaptopyruvate Sulfurtransferase (EC 2.8.1.2), encoded by SEEE3407_RS39910 or WP_000090727.1.
- O-Acetyl-L-homoserine + L-cysteine → Acetate + L-cystathionine + H+ in the cytosol. O-Acetyl-L-homoserine succinate-lyase (adding cysteine) (EC 2.5.1.48), encoded by 1116477.3.524.peg.
- 5 Methyltetrahydropteroyltri L glutamate + L-homocysteine → L-methionine + Tetrahydropteroyltri L glutamate in the cytosol. 5 methyltetrahydropteroyltriglutamate homocysteine S methyltransferase (EC 2.1.1.14), encoded by 1116477.3.134_18.peg.
- S-Adenosyl-L-homocysteine + H2O ⇌ Adenine + S-Ribosyl-L-homocysteine in the cytosol. S-adenosylhomocysteine nucleosidase reversible (EC 3.2.2.9), encoded by SEEE3407_RS43540 and SEEE3407_RS43540.
- S-Ribosyl-L-homocysteine → 4,5-dihydroxy-2,3-pentanedione + L-homocysteine in the cytosol. S-ribosylhomocysteine cleavage enzyme (EC 4.4.1.21), encoded by SEEE3407_RS31735 or WP_001130194.1.
- L-homoserine + Succinyl-CoA → CoA + O-Succinyl-L-homoserine in the cytosol. homoserine O-succinyltransferase (EC 2.3.1.46), encoded by 1116477.3.980.peg.
- Phosphoadenosine phosphosulfate + Reduced thioredoxin → 2 H+ + adenosine 3,5-bismonophosphate(4-) + Sulfite + Oxidized thioredoxin in the cytosol. RE3009C, encoded by (SEEE3407_RS44220 and unknown gene) or WP_000534676.1.
- Acetyl-CoA + L-serine → O-Acetyl-L-serine + CoA in the cytosol. Serine acetyltransferase (EC 2.3.1.30), encoded by 1116477.3.4081_1.peg.
- L-serine → Ammonium + Pyruvate in the cytosol. L-Serine Ammonia-Lyase Ec:4.3.1.17, encoded by WP_000622076.1 or ((SEEE3407_RS44370 or SEEE3407_RS28360 or SEEE3407_RS42510 or SEEE3407_RS35580) and (SEEE3407_RS44370 or SEEE3407_RS28360 or SEEE3407_RS42510 or SEEE3407_RS35580)).

Genes: SEEE3407_RS24610, WP_000154187.1, WP_001007166.1, SEEE3407_RS43540, SEEE3407_RS33675, WP_001543196.1, SEEE3407_RS45315, WP_000130274.1, 1116477.3.2066_5.peg, 1116477.3.3681_7.peg, WP_000612080.1, 1116477.3.4588_18.peg, SEEE3407_RS39910, WP_000090727.1, 1116477.3.980.peg, SEEE3407_RS42920, SEEE3407_RS44965, 1116477.3.524.peg, SEEE3407_RS36300, 1116477.3.988.peg, SEEE3407_RS29565, 1116477.3.134_18.peg, SEEE3407_RS44220, WP_000534676.1, SEEE3407_RS31735, WP_001130194.1, 1116477.3.4081_1.peg, WP_000197216.1, SEEE3407_RS38875, SEEE3407_RS26525, SEEE3407_RS30205, WP_001237787.1, SEEE3407_RS37575, WP_000622076.1, SEEE3407_RS44370, SEEE3407_RS28360, SEEE3407_RS42510, SEEE3407_RS35580